One subsystem of SRR22360836_bin.7 (ParkinsonLab/Chicken_microbiome), a genome-scale metabolic model of an organism or community that the file does not name: 24 reactions and 3 genes.

1. 2,5-dioxopentanoate:NADP+ 5-oxidoreductase, EC 1.2.1.26
   H2O + NADP + 2,5-Dioxopentanoate <-> 2 H+ + NADPH + 2-Oxoglutarate  (cytosol)
   Genes: k141_30566_2893_1448
   KEGG R00264; MetaNetX MNXR106443

2. Acetaldehyde:NAD+ oxidoreductase, EC 1.2.1.5
   H2O + NAD + Acetaldehyde -> 2 H+ + NADH + Acetate  (cytosol)
   Genes: k141_30566_2932_1442
   KEGG R00710; MetaNetX MNXR95749

3. 3-aminopropanal:NAD+ oxidoreductase, EC 1.2.1.5
   2 H+ + NADH + beta-Alanine <-> H2O + NAD + 3-Aminopropanal  (cytosol)
   Genes: k141_30566_2932_1442
   KEGG R00904; MetaNetX MNXR95748

4. D-Glyceraldehyde:NAD+ oxidoreductase, EC 1.2.1.3, 1.1.1.70
   H2O + NAD + D-Glyceraldehyde -> 2 H+ + NADH + Glycerate  (cytosol)
   Genes: k141_30566_2929_1433
   KEGG R01752; MetaNetX MNXR100310

5. 4-Aminobutyraldehyde:NAD+ oxidoreductase, EC 1.2.1.3, 1.1.1.70
   H2O + NADP + 4-Aminobutanal -> 2 H+ + NADPH + GABA  (cytosol)
   Genes: k141_30566_2929_1433
   KEGG R01986; MetaNetX MNXR94991

6. 4-aminobutanal:NAD+ 1-oxidoreductase, EC 1.2.1.3, 1.1.1.70
   H2O + NAD + 4-Aminobutanal -> 2 H+ + NADH + GABA  (cytosol)
   Genes: k141_30566_2929_1433
   KEGG R02549; MetaNetX MNXR95191

7. Indole-3-acetaldehyde:NAD+ oxidoreductase, EC 1.2.1.3, 1.1.1.70
   H2O + NAD + Indoleacetaldehyde <-> 2 H+ + NADH + Indoleacetate  (cytosol)
   Genes: k141_30566_2929_1433
   KEGG R02678; MetaNetX MNXR95744

8. 4-Hydroxyphenylacetaldehyde:NAD+ oxidoreductase, EC 1.2.1.29
   H2O + NAD + 4-Hydroxyphenylacetaldehyde <-> 2 H+ + NADH + 4-Hydroxyphenylacetate  (cytosol)
   Genes: k141_30566_2932_1442
   MetaNetX MNXR95004

9. 2-Propyn-1-al:NAD+ oxidoreductase, EC 1.2.1.3, 1.1.1.70
   H2O + NAD + 2-Propyn-1-al <-> 2 H+ + NADH + Propynoate  (cytosol)
   Genes: k141_30566_2929_1433
   KEGG R02940; MetaNetX MNXR107839

10. D-Glucuronolactone:NAD+ oxidoreductase, EC 1.2.1.3, 1.1.1.70
   2 H2O + NAD + Glucurone -> 3 H+ + NADH + D-Glucarate  (cytosol)
   Genes: k141_30566_2929_1433
   KEGG R02957; MetaNetX MNXR95753

11. 4-Trimethylammoniobutanal:NAD+ 1-oxidoreductase, EC 1.2.1.3, 1.1.1.70
   H2O + NAD + 4-Trimethylammoniobutanal <-> 2 H+ + NADH + gamma-butyrobetaine  (cytosol)
   Genes: k141_30566_2929_1433
   KEGG R03283; MetaNetX MNXR108074

12. 3,4-Dihydroxyphenylacetaldehyde:NAD+ oxidoreductase, EC 1.2.1.29
   H2O + NAD + Protocatechuatealdehyde <-> 2 H+ + NADH + Homoprotocatechuate  (cytosol)
   Genes: k141_30566_2932_1442
   KEGG R03300; MetaNetX MNXR94831

13. (S)-Methylmalonate semialdehyde:NAD+ oxidoreductase, EC 1.2.1.3, 1.1.1.70
   H2O + NAD + 3-Oxo-2-methylpropanoate <-> 2 H+ + NADH + Methylmalonate  (cytosol)
   Genes: k141_30566_2929_1433

14. Imidazole acetaldehyde:NAD+ oxidoreductase, EC 1.2.1.3, 1.1.1.70
   H2O + NAD + Imidazole acetaldehyde <-> 2 H+ + NADH + 4-Imidazoleacetate  (cytosol)
   Genes: k141_30566_2929_1433
   KEGG R04065; MetaNetX MNXR95745

15. 3alpha,7alpha-Dihydroxy-5beta-cholestan-26-al:NAD+ oxidoreductase, EC 1.2.1.3, 1.1.1.70
   H2O + NAD + 3alpha,7alpha-Dihydroxy-5beta-cholestan-26-al <-> 2 H+ + NADH + 3alpha,7alpha-Dihydroxy-5beta-cholestanate  (cytosol)
   Genes: k141_30566_2929_1433
   KEGG R04506; MetaNetX MNXR108934

16. 3,4-Dihydroxymandelaldehyde:NAD+ oxidoreductase, EC 1.2.1.5
   H2O + NAD + 3,4-Dihydroxymandelaldehyde <-> 2 H+ + NADH + Dihydroxymandelic acid  (cytosol)
   Genes: k141_30566_2932_1442
   KEGG R04882; MetaNetX MNXR109188

17. 3-Methoxy-4-hydroxyphenylglycolaldehyde:NAD+ oxidoreductase, EC 1.2.1.5
   H2O + NAD + 3-Methoxy-4-hydroxyphenylglycolaldehyde <-> 2 H+ + NADH + Vanillylmandelic acid  (cytosol)
   Genes: k141_30566_2932_1442
   KEGG R04891; MetaNetX MNXR109196

18. 5-Hydroxyindoleacetaldehyde:NAD+ oxidoreductase, EC 1.2.1.3, 1.1.1.70
   H2O + NAD + 5-Hydroxyindoleacetaldehyde <-> 2 H+ + NADH + 5-Hydroxyindoleacetate  (cytosol)
   Genes: k141_30566_2929_1433
   KEGG R04903; MetaNetX MNXR109205

19. N4-Acetylaminobutanal:NAD+ oxidoreductase, EC 1.2.1.3, 1.1.1.70
   H2O + NAD + N4-Acetylaminobutanal <-> 2 H+ + NADH + 4-Acetamidobutanoate  (cytosol)
   Genes: k141_30566_2929_1433
   KEGG R05050; MetaNetX MNXR101805

20. Chloroacetaldehyde:NAD+ oxidoreductase, EC 1.2.1.3, 1.1.1.70
   H2O + NAD + 2-Chloroethanal <-> 2 H+ + NADH + Chloroacetic acid  (cytosol)
   Genes: k141_30566_2929_1433
   KEGG R05286; MetaNetX MNXR109457

21. Aldehyde:NAD+ oxidoreductase, EC 1.2.1.3, 1.1.1.70
   H2O + NAD + Perillaldehyde <-> 2 H+ + NADH + Perillic acid  (cytosol)
   Genes: k141_30566_2929_1433
   KEGG R06366; MetaNetX MNXR110183

22. 1-octanal dehydrogenase (NAD+), EC 1.2.1.3, 1.1.1.70
   H2O + NAD + octanal <-> 2 H+ + NADH + octanoate  (cytosol)
   Genes: k141_30566_2929_1433
   MetaNetX MNXR95760

23. fatty aldehyde dehydrogenase, EC 1.2.1.3, 1.1.1.70
   H2O + NAD + 1-Octanal <-> 2 H+ + NADH + octanoate  (cytosol)
   Genes: k141_30566_2929_1433

24. 3-Butyn-1-al:NAD+ oxidoreductase, EC 1.2.1.3, 1.1.1.70
   H2O + NAD + 3-Butyn-1-al <-> 2 H+ + NADH + 3-Butynoate  (cytosol)
   Genes: k141_30566_2929_1433

Subsystem: aromatic biogenic amine degradation (bacteria)